One subsystem of Lactobacillus johnsonii pf01 (Tjmoutinho/Lactobacillus), a genome-scale metabolic model of Lactobacillus johnsonii pf01: 7 reactions and 9 genes.
The model file names no subsystems; reactions are grouped by the subsystem or pathway that their identifiers have in BiGG, VMH, KEGG or MetaCyc, so a group may be only a fragment of its pathway.

1. (R)-Lactate:ferricytochrome-c 2-oxidoreductase, EC 1.1.2.4
   2 Cytochrome c3+ + D-Lactate ⇌ Pyruvate + 2 H+ + 2 Cytochrome c2+  (cytosol)
   Genes: 1037411_._3_._peg_._1556

2. Pyruvate:oxygen 2-oxidoreductase (phosphorylating), EC 1.2.3.3
   O2 + Phosphate + Pyruvate + H+ → CO2 + H2O2 + Acetylphosphate  (cytosol)
   Genes: 1037411_._3_._peg_._1477

3. (R)-Lactate:NAD+ oxidoreductase, EC 1.1.1.28
   NAD + D-Lactate ⇌ NADH + Pyruvate + H+  (cytosol)
   Genes: 1037411_._3_._peg_._1556 or 1037411_._3_._peg_._1556

4. (S)-Lactate:ferricytochrome-c 2-oxidoreductase, EC 1.1.2.3
   2 Cytochrome c3+ + L-Lactate ⇌ Pyruvate + 2 H+ + 2 Cytochrome c2+  (cytosol)
   Genes: 1037411_._3_._peg_._1192 or 1037411_._3_._peg_._1454 or 1037411_._3_._peg_._1805 or 1037411_._3_._peg_._514

5. phosphate:oxaloacetate carboxy-lyase (adding phosphate;phosphoenolpyruvate-forming), EC 4.1.1.31
   Phosphate + Oxaloacetate + H+ ⇌ H2O + CO2 + Phosphoenolpyruvate  (cytosol)
   Genes: 1037411_._3_._peg_._584

6. oxaloacetate carboxy-lyase (pyruvate-forming), EC 1.1.1.38, 1.1.1.40, 4.1.1.112
   Oxaloacetate + H+ → CO2 + Pyruvate  (cytosol)
   Genes: 1037411_._3_._peg_._612

7. (S)-lactate acetaldehyde-lyase (formate-forming), EC 4.1.2.36
   L-Lactate ⇌ Formate + Acetaldehyde  (cytosol)
   Genes: 1037411_._3_._peg_._1115

Subsystem: Pyruvate metabolism